One subsystem of Pseudomonas_SEED_model (Waschina/gapseqEval), a genome-scale metabolic model of an organism or community that the file does not name: 8 reactions and 4 genes.
The model file names no subsystems; reactions are grouped by the subsystem or pathway that their identifiers have in BiGG, VMH, KEGG or MetaCyc, so a group may be only a fragment of its pathway.

- L-2-Amino-6-oxopimelate → H2O + H+ + tetrahydrodipicolinate in the cytosol_0. rxn03012 (EC 3.5.99.-), encoded by unknown gene.
- CoA + N-Succinyl-L-2-amino-6-oxopimelate → H2O + Succinyl-CoA + tetrahydrodipicolinate in the cytosol_0. Succinyl CoA 2 3 4 5 tetrahydropyridine 2 6 dicarboxylate N succinyltransferase (EC 2.3.1.117), encoded by 6666666.524384.peg.3879 or 6666666.524384.peg.3879.
- H2O + N-Succinyl-L-2,6-diaminopimelate ⇌ Succinate + LL-2,6-Diaminopimelate in the cytosol_0. N-Succinyl-LL-2,6-diaminoheptanedioate amidohydrolase (EC 3.5.1.18), encoded by 6666666.524384.peg.1227.
- LL-2,6-Diaminopimelate ⇌ meso-2,6-Diaminopimelate in the cytosol_0. LL-2,6-Diaminoheptanedioate 2-epimerase (EC 5.1.1.7), encoded by 6666666.524384.peg.5560.
- H+ + meso-2,6-Diaminopimelate ⇌ CO2 + L-Lysine in the cytosol_0. meso 2 6 diaminoheptanedioate carboxy lyase L lysine forming (EC 4.1.1.20), encoded by 6666666.524384.peg.5559.
- ATP + UDP-N-acetylmuramoyl-L-alanyl-D-glutamate + meso-2,6-Diaminopimelate → UDP-N-acetylmuramoyl-L-alanyl-D-gamma-glutamyl-meso-2-6-diaminopimelate + H+ + Phosphate + ADP in the cytosol_0. UDP N acetylmuramoyl L alanyl D glutamate L meso 2 6 diaminoheptanedioate gamma ligase ADP forming (EC 6.3.2.13), encoded by unknown gene.
- Ala-Ala + UDP-N-acetylmuramoyl-L-alanyl-D-gamma-glutamyl-meso-2-6-diaminopimelate + ATP → H+ + Phosphate + ADP + UDP-N-acetylmuramoyl-L-alanyl-D-glutamyl-6-carboxy-L-lysyl-D-alanyl- D-alanine in the cytosol_0. UDP N acetylmuramoyl L alanyl D glutamyl meso 2 6 diaminoheptanedioate D alanyl D alanine ligaseADP forming (EC 6.3.2.10, 6.3.2.15), encoded by unknown gene.
- L-Glutamate + 2-Oxoadipate → L-2-Aminoadipate + 2-Oxoglutarate in the cytosol_0. L-2-Aminoadipate:2-oxoglutarate aminotransferase (EC 2.6.1.39), encoded by unknown gene.

Genes: 6666666.524384.peg.5560, 6666666.524384.peg.5559, 6666666.524384.peg.3879, 6666666.524384.peg.1227

Subsystem: Lysine biosynthesis